One subsystem of iGC535_Toluene (abzuniga22/gem3), a genome-scale metabolic model of Nitrosomonas europaea: 3 reactions and 3 genes.

1. Succinyl-diaminopimelate desuccinylase, EC 3.5.1.18
   H2O + N-Succinyl-LL-2,6-diaminoheptanedioate → LL-2,6-Diaminoheptanedioate + Succinate  (cytosol)
   Genes: ALW85_RS00590
   Note: Reaction included by getModelFromHomology

2. Tetrahydrodipicolinate succinylase, EC 2.3.1.117
   H2O + 2,3,4,5-Tetrahydrodipicolinate + Succinyl-CoA → CoA + N-Succinyl-2-L-amino-6-oxoheptanedioate  (cytosol)
   Genes: ALW85_RS12845
   Note: Reaction included by getModelFromHomology

3. L-allo-Threonine Aldolase
   L-Allo-threonine → Acetaldehyde + Glycine  (cytosol)
   Genes: ALW85_RS07500
   Note: Reaction included by getModelFromHomology

Genes: ALW85_RS00590, ALW85_RS12845, ALW85_RS07500

Subsystem: Threonine and Lysine Metabolism